MetaCyc:thiamine diphosphate biosynthesis IV (eukaryotes) in Arabidopsis thaliana
Subsystem of Model Exported from COBRA Toolbox (emilpaulitz/PCM), a genome-scale metabolic model of Arabidopsis thaliana. It holds 5 reactions and 1 gene.

1. ATP:thiamine diphosphotransferase, EC 2.7.6.2
   Adenosine 5-triphosphate + Thiamine + 0.306794 prot_standard → Adenosine 5-monophosphate + ThPP, Thiamine pyrophosphate + H+, proton  (chloroplast)
   Note: Evidence and GPR from Uniprot or BRENDA

2. 2-methyl-4-amino-5-hydroxymethylpyrimidine-diphosphate:4-methyl-5-(2-phosphoethyl)-thiazole 2-methyl-4-aminopyridine-5-methenyltransferase, EC 2.5.1.3
   H+, proton + 4-Methyl-5-(2-phosphooxyethyl)thiazole + 4-Amino-5-hydroxymethyl-2-methylpyrimidine diphosphate + 3.98039 prot_Q5M731 → Diphosphate, Pyrophosphate + Thiamin monophosphate  (chloroplast)
   Genes: TH1 [At1g22940]
   Note: Imported from aragem model, gpr from Uniprot

3. 2-methyl-4-amino-5-hydroxymethylpyrimidine-diphosphate:2-(2-carboxy-4-methylthiazol-5-yl)ethyl phosphate 2-methyl-4-aminopyrimidine-5-methenyltransferase (reversible), EC 2.5.1.3
   Diphosphate, Pyrophosphate + H+, proton + Thiamin monophosphate + CO2, carbon dioxide + 3.98039 prot_Q5M731 → 4-Amino-5-hydroxymethyl-2-methylpyrimidine diphosphate + 2-(2-Carboxy-4-methylthiazol-5-yl)ethyl phosphate  (chloroplast)
   Genes: TH1 [At1g22940]

4. 2-methyl-4-amino-5-hydroxymethylpyrimidine-diphosphate:2-(2-carboxy-4-methylthiazol-5-yl)ethyl phosphate 2-methyl-4-aminopyrimidine-5-methenyltransferase, EC 2.5.1.3
   4-Amino-5-hydroxymethyl-2-methylpyrimidine diphosphate + 2-(2-Carboxy-4-methylthiazol-5-yl)ethyl phosphate + 3.98039 prot_Q5M731 → Diphosphate, Pyrophosphate + H+, proton + Thiamin monophosphate + CO2, carbon dioxide  (chloroplast)
   Genes: TH1 [At1g22940]

5. thiamin monophosphate phosphohydrolase, EC 3.1.3.1, 3.1.3.100, 3.1.3.2
   H2O, water + Thiamin monophosphate + 0.306794 prot_standard → Orthophosphate + Thiamine  (chloroplast)
   Note: Imported from aragem model, gpr from Uniprot